One subsystem of 1262816.0 (lanl/friendlyNets), a genome-scale metabolic model of Clostridium sp. CAG:510: 6 reactions and 4 genes.
The model file names no subsystems; reactions are grouped by the subsystem or pathway that their identifiers have in BiGG, VMH, KEGG or MetaCyc, so a group may be only a fragment of its pathway.

- Propionyl-CoA + ATP + H2CO3 => D-methylmalonyl-CoA + ADP + Phosphate + H+ in the cytosol. Propanoyl-CoA:carbon-dioxide ligase (ADP-forming) (EC 6.4.1.3), encoded by CDA69785.1.
- 2-methyl-3-hydroxy-butyryl-CoA + NAD <=> 2-Methylacetoacetyl-CoA + NADH + H+ in the cytosol. (2S,3S)-3-hydroxy-2-methylbutanoyl-CoA:NAD+ oxidoreductase (EC 1.1.1.178, 1.1.1.35), encoded by CDA68314.1.
- Acetyl-CoA + Propionyl-CoA <=> CoA + 2-Methylacetoacetyl-CoA in the cytosol. acetyl-CoA:propanoyl-CoA 2-C-acetyltransferase (EC 2.3.1.16, 2.3.1.9), encoded by CDA68354.1.
- L-Isoleucine + 2-Oxoglutarate <=> 3MOP + L-Glutamate in the cytosol. L-Isoleucine:2-oxoglutarate aminotransferase (EC 2.6.1.42), encoded by CDA68512.1.
- L-Valine + 2-Oxoglutarate <=> L-Glutamate + 3-Methyl-2-oxobutanoate in the cytosol. L-Valine:2-oxoglutarate aminotransferase (EC 2.6.1.42, 2.6.1.6), encoded by CDA68512.1.
- 2-Oxoglutarate + L-Leucine <=> 4MOP + L-Glutamate in the cytosol. L-Leucine:2-oxoglutarate aminotransferase (EC 2.6.1.42, 2.6.1.6, 2.6.1.67), encoded by CDA68512.1.

Subsystem: Valine, leucine and isoleucine degradation